Fatty acid degradation in Bifidobacterium breve (strain ACS-071-V-Sch8b)
Subsystem of Path2Models BMID000000141922, a genome-scale metabolic model of Bifidobacterium breve (strain ACS-071-V-Sch8b). It holds 2 reactions and 5 genes.
The model assigns no subsystems; reactions are grouped by the KEGG pathway of their KEGG reaction, so a group may be only a fragment of its pathway. Arrows are two-way because the pipeline did not curate directions.

1. primary_alcohol:NAD+ oxidoreductase (MNXR5765_i), EC 1.1.1.1, 1.1.1.71
   H(+) + NADH(2-) + aldehyde <-> NAD(+) + a primary alcohol  (intracellular)
   Genes: HMPREF9228_1699

2. Palmitate:CoA ligase (AMP-forming) (MNXR2003_i), EC 6.2.1.12, 6.2.1.3
   diphosphate(3-) + AMP + palmitoyl-CoA <-> palmitate + CoA + ATP  (intracellular)
   Genes: HMPREF9228_0429 or HMPREF9228_0771 or HMPREF9228_0941 or HMPREF9228_1496